AGORA2 Escherichia coli H730: Reactions with no subsystem
Organism: Escherichia coli H730
38 reactions and 17 genes.

1. ATP synthase (four protons for one ATP), periplasmatic
   ADP [cytosol] + 4 proton [periplasm] + hydrogenphosphate [cytosol] -> ATP [cytosol] + Water [cytosol] + 3 proton [cytosol]

2. cytochrome oxidase bd (ubiquinol-8: 2 protons), periplasmatic
   2 proton [cytosol] + 0.5 O2 [cytosol] + Ubiquinol-8 [cytosol] -> Water [cytosol] + 2 proton [periplasm] + Ubiquinone-8 [cytosol]

3. formate dehydrogenase (quinone-8: 2 protons), periplasmatic
   Formate [cytosol] + 3 proton [cytosol] + Ubiquinone-8 [cytosol] -> Carbon dioxide [cytosol] + 2 proton [periplasm] + Ubiquinol-8 [cytosol]

4. FMNH2-dependent monooxygenase, EC 1.14.14.5
   Reduced FMN + Isethionic acid + O2 -> FMN + glycolaldehyde + Water + proton + Sulfite  (cytosol)
   Genes: ESSG_RS17315 or WP_000056006.1

5. FMNH2-dependent monooxygenase (methanesulfonate), EC 1.14.14.34, 1.14.14.5, 1.14.14.
   Reduced FMN + methanesulfonate + O2 -> formaldehyde + FMN + Water + proton + Sulfite  (cytosol)
   Genes: ESSG_RS17315 or WP_000056006.1

6. FMNH2-dependent monooxygenase (ethanesulfonate)
   ethanesulfonate + Reduced FMN + O2 -> Acetaldehyde + FMN + Water + proton + Sulfite  (cytosol)
   Genes: ESSG_RS17315 or WP_000056006.1

7. FMNH2-dependent monooxygenase (butanesulfonate), EC 1.14.14.5
   butanesulfonate + Reduced FMN + O2 -> Butanal + FMN + Water + proton + Sulfite  (cytosol)
   Genes: WP_000056006.1 or ESSG_RS17315

8. FMN-dependent monooxygenase (hexanesulfonate)
   Reduced FMN + hexanesulfonate + O2 -> FMN + Water + proton + hexanal + Sulfite  (cytosol)
   Genes: ESSG_RS17315 or WP_000056006.1

9. FMNH2-dependent monooxygenase (sulfoacetate)
   Reduced FMN + O2 + sulfoacetate -> FMN + glyoxylate + Water + proton + Sulfite  (cytosol)
   Genes: WP_000056006.1 or ESSG_RS17315

10. Fe2 NAD oxidoreductase
   2 Fe2+ + proton + Nicotinamide adenine dinucleotide <-> 2 Fe3+ + Nicotinamide adenine dinucleotide - reduced  (cytosol)
   Genes: ESSG_RS18130

11. bio1
   0.0030965 10-Formyltetrahydrofolate + 0.0030965 2-Demethylmenaquinone 8 + 0.0030965 5-Methyltetrahydrofolate + 0.0030965 acyl carrier protein + 0.025011 Peptidoglycan polymer (n subunits) + 0.0030965 Adenosylcobalamin + 0.42793 L-alanine + 0.0030965 S-Adenosyl-L-methionine + 0.2467 L-arginine + 0.20083 L-asparagine + 0.20083 L-aspartate + 40.1102 ATP + 0.0030965 calcium(2+) + 0.0030965 Chloride + 0.010648 cardiolipin (tetraoctadecanoyl, n-C18:0) + 0.010648 cardiolipin (14-methyl-hexadecanoyl, anteiso-C17) + 0.010648 cardiolipin (15-methyl-hexadecanoyl, iso-C17) + 0.0030965 Coenzyme A + 0.0030965 Co2+ + 0.025011 core oligosaccharide lipid A + 0.084104 CTP + 0.0030965 Cu2+ + 0.076147 L-cysteine + 0.015444 dATP + 0.016597 dCTP + 0.016597 dGTP + DNA replication + 0.02504 dTDP-L-rhamnose + 0.015444 dTTP + 0.0030965 Flavin adenine dinucleotide oxidized + 0.0030965 Fe2+ + 0.0030965 Fe3+ + 0.21909 L-glutamine + 0.21909 L-glutamate + 0.50987 Glycine + 0.0030965 Reduced glutathione + 0.13541 GTP + 35.5403 Water + 0.079264 L-histidine + 0.2418 L-isoleucine + 0.0030965 potassium + 0.02504 KDO(2)-lipid IV(A) with laurate + 0.37539 L-leucine + 0.28544 L-lysine + 0.1278 L-methionine + 0.0030965 magnesium + 0.0030965 Mn2+ + 0.0030965 Menaquinone 8 + 0.0030965 Nicotinamide adenine dinucleotide + 0.0030965 Nicotinamide adenine dinucleotide phosphate + 0.010648 phosphatidylethanolamine (dioctadecanoyl, n-C18:0) + 0.010648 Phosphatidylethanolamine (14-methyl-hexadecanoyl, anteiso-C17) + 0.010648 Phosphatidylethanolamine (15-methyl-hexadecanoyl, iso-C17) + 0.010648 Phosphatidylglycerol (dioctadecanoyl, n-C18:0) + 0.010648 Phosphatidylglycerol (14-methyl-hexadecanoyl, anteiso-C17) + 0.010648 Phosphatidylglycerol (15-methyl-hexadecanoyl, iso-C17) + 0.15452 L-phenylalanine + 0.0030965 Protoheme + 0.18435 L-proline + Protein biosynthesis + 0.0030965 Putrescine + 0.0030965 Pyridoxal 5-phosphate + 0.0030965 Ubiquinone-8 + 0.0030965 Riboflavin + RNA transcription + 0.17946 L-serine + 0.0030965 Siroheme + 0.0030965 sulfate + 0.0030965 Spermidine + 0.0030965 5,6,7,8-Tetrahydrofolate + 0.0030965 Thiamine diphosphate + 0.21107 L-threonine + 0.047202 L-tryptophan + 0.12068 L-tyrosine + 0.025011 Undecaprenyl diphosphate + 0.090832 UTP + 0.35223 L-valine + 0.0030965 Zinc -> 0.025011 Peptidoglycan polymer (n-1 subunits) + 40 ADP + 0.0030965 apoprotein + Produced biomass + 0.0030965 Cobinamide + 0.0030965 5,6-Dimethylbenzimidazole + 40 proton + 39.9969 hydrogenphosphate + 0.4846 Diphosphate  (cytosol)

12. flavin reductase (NAD), EC 1.5.1.36, 1.5.1.41
   proton + Nicotinamide adenine dinucleotide - reduced + Riboflavin -> Nicotinamide adenine dinucleotide + Reduced riboflavin  (cytosol)
   Genes: ESSG_RS19665

13. frdo, EC 1.18.1.2
   Reduced ferredoxin + Nicotinamide adenine dinucleotide phosphate -> Oxidized ferredoxin + proton + Nicotinamide adenine dinucleotide phosphate - reduced  (cytosol)
   Genes: WP_001287026.1 or WP_000796332.1 or ESSG_RS09585

14. hydrogen:ferredoxin oxidoreductase, EC 1.12.7.2
   Reduced ferredoxin -> Oxidized ferredoxin + Hydrogen  (cytosol)

15. hydrogenase (ubiquinone-8: 2 protons), periplasmatic
   Hydrogen [cytosol] + 2 proton [cytosol] + Ubiquinone-8 [cytosol] -> 2 proton [periplasm] + Ubiquinol-8 [cytosol]

16. Hydrogenase (menaquinone8: 2 protons), periplasmatic
   Hydrogen [cytosol] + 2 proton [cytosol] + Menaquinone 8 [cytosol] -> 2 proton [periplasm] + Menaquinol 8 [cytosol]

17. Cytochrome oxidase, proton pump (Menaquinol), periplasmatic
   4 proton [cytosol] + Menaquinol 8 [cytosol] + 0.5 O2 [cytosol] -> Water [cytosol] + 4 proton [periplasm] + Menaquinone 8 [cytosol]

18. NADH dehydrogenase (menaquinone-8 & 0 protons), EC 1.6.5.3
   proton + Menaquinone 8 + Nicotinamide adenine dinucleotide - reduced -> Menaquinol 8 + Nicotinamide adenine dinucleotide  (cytosol)
   Genes: ESSG_RS16460 or WP_000211045.1

19. cytochrome oxidase bd (menaquinol-8: 2 protons), periplasmatic
   2 proton [cytosol] + Menaquinol 8 [cytosol] + 0.5 O2 [cytosol] -> Water [cytosol] + 2 proton [periplasm] + Menaquinone 8 [cytosol]

20. Dimethyl sulfoxide reductase (Menaquinol 8), EC 1.8.5.3
   Dimethyl sulfoxide + Menaquinol 8 -> Dimethyl sulfide + Water + Menaquinone 8  (cytosol)
   Genes: ESSG_RS17520 and ESSG_RS17515 and ESSG_RS17510

21. Dimethyl sulfoxide reductase (Menaquinol), periplasmatic
   Dimethyl sulfoxide [periplasm] + Menaquinol 8 [cytosol] -> Dimethyl sulfide [periplasm] + Water [periplasm] + Menaquinone 8 [cytosol]

22. Ammonia-forming cytochrome c nitrite reductase, periplasmic (Menaquinol), periplasmatic
   2 proton [periplasm] + 3 Menaquinol 8 [cytosol] + Nitrite [periplasm] -> 2 Water [periplasm] + 3 Menaquinone 8 [cytosol] + Ammonium [periplasm]

23. Nitrate reductase (Menaquinol-8), periplasmatic
   2 proton [cytosol] + Menaquinol 8 [cytosol] + Nitrate [cytosol] -> Water [cytosol] + 2 proton [periplasm] + Menaquinone 8 [cytosol] + Nitrite [cytosol]

24. Cytochrome c nitrite reductase, EC 1.7.2.2
   6 Ferricytochrome c + 2 Water + Ammonium <-> 6 Ferrocytochrome C + 8 proton + Nitrite  (cytosol)
   Genes: ESSG_RS08865

25. Respiratory nitrate reductase, periplasmic (Menaquinol), periplasmatic
   Menaquinol 8 [cytosol] + Nitrate [periplasm] -> Water [periplasm] + Menaquinone 8 [cytosol] + Nitrite [periplasm]

26. Ammonia-forming cytochrome c nitrite reductase, periplasmic (Ubiquinol), periplasmatic
   2 proton [periplasm] + Nitrite [periplasm] + 3 Ubiquinol-8 [cytosol] -> 2 Water [periplasm] + Ammonium [periplasm] + 3 Ubiquinone-8 [cytosol]

27. Trimethylamine N-oxide reductase (menaquinol 8), EC 1.6.6.9
   proton + Menaquinol 8 + Trimethylamine N-oxide -> Water + Menaquinone 8 + trimethylamine  (cytosol)
   Genes: ESSG_RS17520 and ESSG_RS17515 and ESSG_RS17510

28. Trimethylamine N-oxide reductase menaquinol 8 (extracellular) irreversible, periplasmatic
   proton [periplasm] + Menaquinol 8 [cytosol] + Trimethylamine N-oxide [periplasm] -> Water [periplasm] + Menaquinone 8 [cytosol] + trimethylamine [periplasm]

29. Trimethylamine N-oxide reductase demethylmenaquinol 8 (extracellular), periplasmatic
   2-Demethylmenaquinol 8 [cytosol] + proton [periplasm] + Trimethylamine N-oxide [periplasm] <-> 2-Demethylmenaquinone 8 [cytosol] + Water [periplasm] + trimethylamine [periplasm]

30. Hydrogenase (Demethylmenaquinone-8: 2 protons), EC 1.12.99.6
   2-Demethylmenaquinone 8 + Hydrogen -> 2-Demethylmenaquinol 8  (cytosol)
   Genes: (ESSG_RS17130 or ESSG_RS14380) and (ESSG_RS17125 or ESSG_RS14395)

31. Dimethyl sulfoxide reductase (Demethylmenaquinol 8), EC 1.8.5.3
   2-Demethylmenaquinol 8 + Dimethyl sulfoxide -> 2-Demethylmenaquinone 8 + Dimethyl sulfide + Water  (cytosol)
   Genes: ESSG_RS17515 and ESSG_RS17510 and ESSG_RS17520

32. NADH dehydrogenase (demethylmenaquinone-8 & 0 protons), EC 1.6.5.3
   2-Demethylmenaquinone 8 + proton + Nicotinamide adenine dinucleotide - reduced -> 2-Demethylmenaquinol 8 + Nicotinamide adenine dinucleotide  (cytosol)
   Genes: WP_000211045.1 or ESSG_RS16460

33. Dimethyl sulfoxide reductase (2-demethylmenaquinone), periplasmatic
   2-Demethylmenaquinol 8 [cytosol] + Dimethyl sulfoxide [periplasm] -> 2-Demethylmenaquinone 8 [cytosol] + Dimethyl sulfide [periplasm] + Water [periplasm]

34. Trimethylamine N-oxide reductase (demethylmenaquinol 8), EC 1.6.6.9
   2-Demethylmenaquinol 8 + proton + Trimethylamine N-oxide -> 2-Demethylmenaquinone 8 + Water + trimethylamine  (cytosol)
   Genes: ESSG_RS17520 and ESSG_RS17515 and ESSG_RS17510

35. NADH dehydrogenase (ubiquinone-8 ), EC 1.6.5.3
   proton + Nicotinamide adenine dinucleotide - reduced + Ubiquinone-8 -> Nicotinamide adenine dinucleotide + Ubiquinol-8  (cytosol)
   Genes: ESSG_RS16460 or WP_000211045.1

36. NADH dehydrogenase (ubiquinone-8 & 3.5 protons), periplasmatic
   4.5 proton [cytosol] + Nicotinamide adenine dinucleotide - reduced [cytosol] + Ubiquinone-8 [cytosol] -> 3.5 proton [periplasm] + Nicotinamide adenine dinucleotide [cytosol] + Ubiquinol-8 [cytosol]

37. Nitrate reductase (Ubiquinol-8), periplasmatic
   2 proton [cytosol] + Nitrate [cytosol] + Ubiquinol-8 [cytosol] -> Water [cytosol] + 2 proton [periplasm] + Nitrite [cytosol] + Ubiquinone-8 [cytosol]

38. Respiratory nitrate reductase, periplasmic (Ubiquinol), periplasmatic
   Nitrate [periplasm] + Ubiquinol-8 [cytosol] -> Water [periplasm] + Nitrite [periplasm] + Ubiquinone-8 [cytosol]

Genes: ESSG_RS17520, ESSG_RS17515, ESSG_RS17510, ESSG_RS17315, WP_000056006.1, ESSG_RS18130, ESSG_RS19665, WP_001287026.1, WP_000796332.1, ESSG_RS09585, ESSG_RS17130, ESSG_RS14380, ESSG_RS17125, ESSG_RS14395, ESSG_RS16460, WP_000211045.1, ESSG_RS08865